One subsystem of 796942.0 (lanl/friendlyNets), a genome-scale metabolic model of Stomatobaculum longum: 3 reactions and 4 genes.
The model file names no subsystems; reactions are grouped by the subsystem or pathway that their identifiers have in BiGG, VMH, KEGG or MetaCyc, so a group may be only a fragment of its pathway.

reaction | equation | compartment | EC | gene rule | PMID
acetaldehyde:NAD+ oxidoreductase (CoA-acetylating) | Acetaldehyde + NAD + CoA <=> NADH + Acetyl-CoA + H+ | cytosol | 1.2.1.10 | EHO17981.1 | -
(S)-3-hydroxyacyl-CoA:NAD+ oxidoreductase | (3S)-3-Hydroxyadipyl-CoA + NAD + 4 H+ <=> 3-Oxoadipyl-CoA + NADH | cytosol | 1.1.1.157, 1.1.1.35 | EHO15892.1 | -
L-Phenylalanine:2-oxoglutarate aminotransferase | 2-Oxoglutarate + L-Phenylalanine <=> L-Glutamate + Phenylpyruvate | cytosol | 2.6.1.1, 2.6.1.5, 2.6.1.57 | EHO18176.1 or EHO16610.1 or EHO18176.1 | -

Subsystem: Phenylalanine metabolism